One subsystem of SRR9220520.asm1 (Gibbons-Lab/2021_microbiome_course_data), a genome-scale metabolic model of an organism or community that the file does not name: 98 reactions and 68 genes.
The model file names no subsystems; reactions are grouped by the subsystem or pathway that their identifiers have in BiGG, VMH, KEGG or MetaCyc, so a group may be only a fragment of its pathway.

- Chorismate + L-Glutamine => 4-amino-4-deoxychorismate + L-Glutamate in the cytosol. 4-amino-4-deoxychorismate synthase (EC 2.6.1.85), encoded by k141_14_462 or k141_35_51 or (k141_14_462 and k141_35_51).
- 4-amino-4-deoxychorismate => 4-Aminobenzoate + H+ + Pyruvate in the cytosol. 4-aminobenzoate synthase (EC 4.1.3.38), encoded by k141_14_268 or k141_35_51.
- 4-Aminobenzoate + 6-hydroxymethyl-dihydropterin pyrophosphate => Dihydropteroate + Diphosphate in the cytosol. Dihydropteroate synthase (EC 2.5.1.15), encoded by k141_26_267.
- ATP + Dihydropteroate + L-Glutamate => ADP + 7,8-Dihydrofolate + H+ + Phosphate in the cytosol. Dihydrofolate synthase (EC 6.3.2.12, 6.3.2.17), encoded by k141_8_116.
- 7,8-Dihydrofolate + H+ + NADPH <=> NADP+ + 5,6,7,8-Tetrahydrofolate in the cytosol. Dihydrofolate reductase (EC 1.5.1.3), encoded by k141_26_243 or k141_26_244 or k141_26_267.
- Glyceraldehyde 3-phosphate + H+ + Pyruvate => CO2 + 1-deoxy-D-xylulose 5-phosphate in the cytosol. 1-deoxy-D-xylulose 5-phosphate synthase (EC 2.2.1.7), encoded by k141_14_49.
- 1-deoxy-D-xylulose 5-phosphate + H+ + NADPH => 2-C-methyl-D-erythritol 4-phosphate + NADP+ in the cytosol. 1-deoxy-D-xylulose reductoisomerase (EC 1.1.1.267), encoded by k141_8_198.
- 2-C-methyl-D-erythritol 4-phosphate + CTP + H+ => 4-(cytidine 5'-diphospho)-2-C-methyl-D-erythritol + Diphosphate in the cytosol. 2-C-methyl-D-erythritol 4-phosphate cytidylyltransferase (EC 2.7.7.60), encoded by k141_26_114.
- 4-(cytidine 5'-diphospho)-2-C-methyl-D-erythritol + ATP => 2-phospho-4-(cytidine 5'-diphospho)-2-C-methyl-D-erythritol + ADP + H+ in the cytosol. 4-(cytidine 5'-diphospho)-2-C-methyl-D-erythritol kinase (EC 2.7.1.148), encoded by k141_35_6.
- 2-phospho-4-(cytidine 5'-diphospho)-2-C-methyl-D-erythritol => 2-C-methyl-D-erythritol 2,4-cyclodiphosphate + CMP in the cytosol. 2-C-methyl-D-erythritol 2,4-cyclodiphosphate synthase (EC 4.6.1.12), encoded by k141_14_229.
- 2-C-methyl-D-erythritol 2,4-cyclodiphosphate + NADH => 1-hydroxy-2-methyl-2-(E)-butenyl 4-diphosphate + H2O + NAD+ in the cytosol. 2C-methyl-D-erythritol 2,4 cyclodiphosphate dehydratase, encoded by k141_8_197.
- 1-hydroxy-2-methyl-2-(E)-butenyl 4-diphosphate + H+ + NADH => Dimethylallyl diphosphate + H2O + NAD+ in the cytosol. 1-hydroxy-2-methyl-2-(E)-butenyl 4-diphosphate reductase (dmpp) (EC 1.17.1.2), encoded by k141_14_234 or k141_8_110.
- Dimethylallyl diphosphate + Isopentenyl diphosphate => Geranyl diphosphate + Diphosphate in the cytosol. Dimethylallyltranstransferase (EC 2.5.1.1), encoded by k141_8_50.
- Geranyl diphosphate + Isopentenyl diphosphate => Farnesyl diphosphate + Diphosphate in the cytosol. Geranyltranstransferase (EC 2.5.1.10), encoded by k141_8_194 or k141_8_50.
- Farnesyl diphosphate + 5 Isopentenyl diphosphate => All-trans-Octaprenyl diphosphate + 5 Diphosphate in the cytosol. Octaprenyl pyrophosphate synthase (EC 2.5.1.90), encoded by k141_8_50.
- 1,4-Dihydroxy-2-naphthoate + All-trans-Octaprenyl diphosphate => 2-Demethylmenaquinone 8 + CO2 + H+ + Diphosphate in the cytosol. 1,4-dihydroxy-2-naphthoate octaprenyltransferase, encoded by k141_26_232.
- 2-Demethylmenaquinone 8 + S-Adenosyl-L-methionine => S-Adenosyl-L-homocysteine + H+ + Menaquinone 8 in the cytosol. S-adenosylmethione:2-demethylmenaquinone methyltransferase, no gene assigned.
- 1,4-Dihydroxy-2-naphthoate + H+ + All-trans-Octaprenyl diphosphate => 2-Demethylmenaquinol 8 + CO2 + Diphosphate in the cytosol. 1,4-dihydroxy-2-naphthoate octaprenyltransferase (EC 2.5.1.74), encoded by k141_26_232.
- 4-Hydroxybenzoate + All-trans-Octaprenyl diphosphate => 3-Octaprenyl-4-hydroxybenzoate + Diphosphate in the cytosol. Hydroxybenzoate octaprenyltransferase (EC 2.5.1.39), no gene assigned.
- 3-Octaprenyl-4-hydroxybenzoate + H+ => 2-Octaprenylphenol + CO2 in the cytosol. Octaprenyl-hydroxybenzoate decarboxylase (EC 4.1.1.98), no gene assigned.
- 2-Octaprenylphenol + 0.5 O2 => 2-Octaprenyl-6-hydroxyphenol in the cytosol. 2-Octaprenylphenol hydroxylase, encoded by k141_7_51.
- Farnesyl diphosphate + 8 Isopentenyl diphosphate + H+ => 8 Diphosphate + Undecaprenyl diphosphate in the cytosol. Undecaprenyl diphosphate synthase (EC 2.5.1.31), encoded by k141_8_194 or (k141_8_194 and k141_8_50).
- 1-hydroxy-2-methyl-2-(E)-butenyl 4-diphosphate + H+ + NADH => H2O + Isopentenyl diphosphate + NAD+ in the cytosol. 1-hydroxy-2-methyl-2-(E)-butenyl 4-diphosphate reductase (ipdp) (EC 1.17.1.2), encoded by k141_14_234 or k141_8_110.
- ATP + L-Cysteine + 1-deoxy-D-xylulose 5-phosphate + L-Tyrosine => 4-Hydroxy-benzyl alcohol + 4-Methyl-5-(2-phosphoethyl)-thiazole + L-Alanine + AMP + CO2 + H2O + H+ + Diphosphate in the cytosol. Thiazole phosphate synthesis, encoded by k141_14_279 or k141_7_85 or k141_7_86 or (k141_14_279 and k141_7_85) or (k141_14_279 and k141_7_84 and k141_7_86).
- 2-Methyl-4-amino-5-hydroxymethylpyrimidine diphosphate + 4-Methyl-5-(2-phosphoethyl)-thiazole + H+ => Diphosphate + Thiamin monophosphate in the cytosol. Thiamine-phosphate diphosphorylase (EC 2.5.1.3), encoded by k141_14_339 or k141_8_186.
- ATP + Thiamin monophosphate => ADP + Thiamine diphosphate in the cytosol. Thiamine-phosphate kinase (EC 2.7.4.16), no gene assigned.
- H2O + Thiamine diphosphate => H+ + Phosphate + Thiamin monophosphate in the cytosol. Thiamin pyrophosphatase (EC 3.6.1.-, 3.6.1.15), encoded by k141_26_72.
- L-Alanine + Pyridoxal 5'-phosphate => Pyridoxamine 5'-phosphate + Pyruvate in the cytosol. Alanine transaminase, encoded by k141_14_479.
- H2O + Pyridoxamine 5'-phosphate => Phosphate + Pyridoxamine in the cytosol. Hypothetical enyme (EC 3.1.3.74), no gene assigned.
- ATP + Pyridoxamine => ADP + H+ + Pyridoxamine 5'-phosphate in the cytosol. Pyridoxamine kinase (EC 2.7.1.35), encoded by k141_14_154.
- ATP + L-Glutamate + TRNA (Glu) => AMP + L-Glutamyl-tRNA(Glu) + Diphosphate in the cytosol. Glutamyl-tRNA synthetase (EC 6.1.1.17, 6.1.1.24), encoded by k141_26_22.
- L-Glutamyl-tRNA(Glu) + H+ + NADPH => L-Glutamate 1-semialdehyde + NADP+ + TRNA (Glu) in the cytosol. Glutamyl-tRNA reductase (EC 1.2.1.70), no gene assigned.
- L-Glutamate 1-semialdehyde + H2O + NADP+ => L-Glutamate + 2 H+ + NADPH in the cytosol. GSEALD, no gene assigned.
- Glyceraldehyde 3-phosphate + L-Glutamine + D-Ribulose 5-phosphate <=> L-Glutamate + 3 H2O + H+ + Phosphate + Pyridoxal 5'-phosphate in the cytosol. Pyridoxal 5-phosphate synthase (EC 4.3.3.6), encoded by k141_18_100 or (k141_18_100 and k141_18_101).
- D-Alanine + Pyridoxal 5'-phosphate => Pyridoxamine 5'-phosphate + Pyruvate in the cytosol. D-alanine transaminase, encoded by k141_14_479.
- 5-amino-1-(5-phospho-D-ribosyl)imidazole + H2O + NAD+ => 4-Amino-2-methyl-5-phosphomethylpyrimidine + 2 Formate + 3 H+ + NADH in the cytosol. 4-amino-2-methyl-5-phosphomethylpyrimidine synthetase, encoded by k141_14_339.
- 4-Amino-2-methyl-5-phosphomethylpyrimidine + ATP => 2-Methyl-4-amino-5-hydroxymethylpyrimidine diphosphate + ADP in the cytosol. Phosphomethylpyrimidine kinase (EC 2.7.4.7), encoded by k141_14_154 or k141_8_186.
- 5-Amino-6-(5'-phosphoribosylamino)uracil + H+ + NADPH => 5-Amino-6-(5'-phosphoribitylamino)uracil + NADP+ in the cytosol. 5-amino-6-(5-phosphoribosylamino)uracil reductase (EC 1.1.1.193), encoded by k141_26_274.
- 5-Amino-6-(5'-phosphoribitylamino)uracil + H2O => 4-(1-D-Ribitylamino)-5-aminouracil + Phosphate in the cytosol. Pyrimidine phosphatase (EC 3.1.3.-, 3.1.3.104), encoded by k141_8_21.
- 4-(1-D-Ribitylamino)-5-aminouracil + 3,4-dihydroxy-2-butanone 4-phosphate => 6,7-Dimethyl-8-(1-D-ribityl)lumazine + 2 H2O + Phosphate in the cytosol. Riboflavin synthase (EC 2.5.1.78, 2.5.1.9), no gene assigned.
- 2 6,7-Dimethyl-8-(1-D-ribityl)lumazine => 4-(1-D-Ribitylamino)-5-aminouracil + Riboflavin C17H20N4O6 in the cytosol. Riboflavin synthase (EC 2.5.1.9), no gene assigned.
- ATP + Riboflavin C17H20N4O6 => ADP + FMN C17H19N4O9P + H+ in the cytosol. Riboflavin kinase (EC 2.7.1.26), encoded by k141_26_206.
- ATP + FMN C17H19N4O9P + H+ => FAD + Diphosphate in the cytosol. FMN adenylyltransferase (EC 2.7.7.2), encoded by k141_26_206.
- D-Ribulose 5-phosphate => 3,4-dihydroxy-2-butanone 4-phosphate + Formate in the cytosol. 3,4-Dihydroxy-2-butanone-4-phosphate synthase (EC 4.1.99.12), no gene assigned.
- D-Erythrose 4-phosphate + H2O + NAD+ <=> 4-Phospho-D-erythronate + 2 H+ + NADH in the cytosol. Erythrose 4-phosphate dehydrogenase (EC 1.2.1.72), encoded by k141_8_108.
- 4-Phospho-D-erythronate + NAD+ <=> H+ + NADH + 2-Oxo-3-hydroxy-4-phosphobutanoate in the cytosol. Erythronate 4-phosphate (4per) dehydrogenase (EC 1.1.1.290), encoded by k141_26_158 or k141_8_140.
- Reduced ferredoxin + H+ + NADP+ => Oxidized ferredoxin + NADPH in the cytosol. R01195, encoded by k141_35_68.
- ATP + GDP => AMP + H+ + Guanosine 3',5'-bis(diphosphate) in the cytosol. GDP diphosphokinase (EC 2.7.6.5), encoded by k141_8_36 or k141_8_66.
- H2O + Guanosine 3',5'-bis(diphosphate) => GDP + Diphosphate in the cytosol. Guanosine-3',5'-bis(diphosphate) 3'-diphosphatase (EC 3.1.7.2), encoded by k141_8_36 or k141_8_66.
- Oxidized glutathione + H+ + NADPH <=> 2 Reduced glutathione + NADP+ in the cytosol. Glutathione oxidoreductase (EC 1.8.1.7), no gene assigned.
- Reduced glutathione + H2O => Cys Gly + L-Glutamate in the periplasm. Glutathione hydralase (periplasmic) (EC 3.4.19.13), no gene assigned.
- GTP + H2O => 2-Amino-4-hydroxy-6-(erythro-1,2,3-trihydroxypropyl)dihydropteridine triphosphate + Formate + H+ in the cytosol. GTP cyclohydrolase I (EC 3.5.4.16), encoded by k141_26_266.
- 2-Amino-4-hydroxy-6-(erythro-1,2,3-trihydroxypropyl)dihydropteridine triphosphate + H2O => Dihydroneopterin monophosphate + H+ + Diphosphate in the cytosol. Dihydroneopterin triphosphate pyrophosphatase (EC 3.6.1.67), encoded by k141_14_19 or k141_5_3 or k141_6_79.
- Dihydroneopterin monophosphate + H2O => Dihydroneopterin + Phosphate in the cytosol. Dihydroneopterin monophosphate dephosphorylase (EC 3.6.1.-), encoded by k141_13_7 or k141_14_19 or k141_5_3 or k141_6_79.
- Dihydroneopterin <=> 6-hydroxymethyl dihydropterin + Glycolaldehyde in the cytosol. Dihydroneopterin aldolase reversible (EC 4.1.2.25), encoded by k141_26_268.
- 6-hydroxymethyl dihydropterin + ATP => 6-hydroxymethyl-dihydropterin pyrophosphate + AMP + H+ in the cytosol. 6-hydroxymethyl-dihydropterin pyrophosphokinase (EC 2.7.6.3), encoded by k141_26_267 or k141_26_268.
- ATP + GTP => AMP + Guanosine 3'-diphosphate 5'-triphosphate + H+ in the cytosol. GTP diphosphokinase (EC 2.7.6.5), encoded by k141_8_36 or k141_8_66.
- Guanosine 3'-diphosphate 5'-triphosphate + H2O => GTP + Diphosphate in the cytosol. Guanosine 3'-diphosphate 5'-triphosphate 3'-diphosphatase (EC 3.1.7.2), encoded by k141_8_36.
- Guanosine 3'-diphosphate 5'-triphosphate + H2O => H+ + Phosphate + Guanosine 3',5'-bis(diphosphate) in the cytosol. Guanosine-5'-triphosphate,3'-diphosphate diphosphatase (EC 3.6.1.11, 3.6.1.40), encoded by k141_14_207 or k141_15_9.
- 4-Methyl-5-(2-hydroxyethyl)-thiazole + ATP => 4-Methyl-5-(2-phosphoethyl)-thiazole + ADP + H+ in the cytosol. Hydroxyethylthiazole kinase (EC 2.7.1.50), encoded by k141_8_184.
- 4-Amino-5-hydroxymethyl-2-methylpyrimidine + ATP => 4-Amino-2-methyl-5-phosphomethylpyrimidine + ADP + H+ in the cytosol. Hydroxymethylpyrimidine kinase (ATP) (EC 2.7.1.49), encoded by k141_8_186.
- Lipoyl-AMP => AMP + Lipoate (protein bound) in the cytosol. Lipoyl-adenylate protein ligase, encoded by k141_6_50.
- ATP + L-Threonine => ADP + H+ + L-Threonine O-3-phosphate in the cytosol. L threonine kinase (EC 2.7.1.177), encoded by k141_35_52.
- H2O + NAD+ => AMP + 2 H+ + NMN in the cytosol. NAD diphosphatase (EC 3.6.1.22, 3.6.1.9), encoded by k141_14_540 or k141_6_44.
- ATP + H+ + NMN => NAD+ + Diphosphate in the cytosol. Nicotinamide-nucleotide adenylyltransferase (EC 2.7.7.1, 2.7.7.18), encoded by k141_14_476.
- ATP + NAD+ => ADP + H+ + NADP+ in the cytosol. NAD kinase (EC 2.7.1.23), encoded by k141_14_500.
- ATP + Deamino-NAD+ + Ammonium => AMP + H+ + NAD+ + Diphosphate in the cytosol. NAD synthase (nh3) (EC 6.3.1.5, 6.3.5.1), encoded by k141_8_19.
- H2O + Nicotinamide => Nicotinate + Ammonium in the cytosol. Nicotinamidase (EC 3.5.1.19), encoded by k141_14_395.
- ATP + H2O + Nicotinate + 5-Phospho-alpha-D-ribose 1-diphosphate => ADP + Nicotinate D-ribonucleotide + Phosphate + Diphosphate in the cytosol. Nicotinic acid mononucleotide pyrophosphorylase (EC 6.3.4.21), encoded by k141_26_74.
- O-Succinylbenzoyl-CoA => CoA + 1,4-Dihydroxy-2-naphthoate in the cytosol. Naphthoate synthase (EC 4.1.3.36), no gene assigned.
- Dihydroxyacetone phosphate + L-Glutamine + D-Ribulose 5-phosphate => L-Glutamate + 3 H2O + H+ + Phosphate + Pyridoxal 5'-phosphate in the cytosol. PDBL_3, encoded by k141_18_100 and k141_18_101.
- Dihydroxyacetone phosphate + L-Glutamine + Alpha-D-Ribose 5-phosphate => L-Glutamate + 3 H2O + H+ + Phosphate + Pyridoxal 5'-phosphate in the cytosol. PDBL_4, encoded by k141_18_100 and k141_18_101.
- 2 5-Amino-4-oxopentanoate => 2 H2O + H+ + Porphobilinogen in the cytosol. Porphobilinogen synthase (EC 4.2.1.24), no gene assigned.
- H2O + 4 Porphobilinogen => Hydroxymethylbilane + 4 Ammonium in the cytosol. Hydroxymethylbilane synthase (EC 2.5.1.61, 4.3.1.8), no gene assigned.
- Hydroxymethylbilane => H2O + Uroporphyrinogen III in the cytosol. Uroporphyrinogen-III synthase (EC 4.2.1.75), no gene assigned.
- 4 H+ + Uroporphyrinogen III => 4 CO2 + Coproporphyrinogen III in the cytosol. Uroporphyrinogen decarboxylase (uroporphyrinogen III) (EC 4.1.1.37), no gene assigned.
- Coproporphyrinogen III + 2 H+ + O2 => 2 CO2 + 2 H2O + Protoporphyrinogen IX in the cytosol. Coproporphyrinogen oxidase (O2 required) (EC 1.3.3.3), encoded by k141_14_316.
- 1.5 O2 + Protoporphyrinogen IX => 3 H2O + Protoporphyrin in the cytosol. Protoporphyrinogen oxidase (aerobic) (EC 1.3.3.4), no gene assigned.
- Fe2+ + Protoporphyrin => 2 H+ + Protoheme in the cytosol. Ferrochelatase (EC 4.99.1.1), no gene assigned.
- 2 S-Adenosyl-L-methionine + Coproporphyrinogen III => 2 CO2 + 2 5'-Deoxyadenosine + 2 L-Methionine + Protoporphyrinogen IX in the cytosol. Oxygen Independent coproporphyrinogen-III oxidase (EC 1.3.98.3, 1.3.99.22), encoded by k141_14_316.
- 5'-Deoxyadenosine + H2O => 5'-deoxyribose + Adenine in the cytosol. 5'-deoxyadenosine nuclosidase, no gene assigned.
- ATP + Pyridoxine => ADP + H+ + Pyridoxine 5'-phosphate in the cytosol. Pyridoxine kinase (EC 2.7.1.35), encoded by k141_14_154.
- NAD+ + Pyridoxine 5'-phosphate => H+ + NADH + Pyridoxal 5'-phosphate in the cytosol. Pyridoxine 5'-phosphate oxidase (anaerboic, no gene assigned.
- S-Adenosyl-L-methionine + NADPH + L-Tyrosine => P-Cresol + 5'-Deoxyadenosine + Dehydroglycine + H+ + L-Methionine + NADP+ in the cytosol. Tyrosine lyase (EC 4.1.99.19), encoded by k141_7_86.
- L-Aspartate + H+ => Beta-Alanine + CO2 in the cytosol. Aspartate 1-decarboxylase (EC 4.1.1.11, 4.1.1.15), no gene assigned.
- Beta-Alanine + ATP + (R)-Pantoate => AMP + H+ + (R)-Pantothenate + Diphosphate in the cytosol. Pantothenate synthase (EC 6.3.2.1), encoded by k141_14_436.
- ATP + (R)-Pantothenate => D-4'-Phosphopantothenate + ADP + H+ in the cytosol. Pantothenate kinase (EC 2.7.1.33), encoded by k141_14_9.
- D-4'-Phosphopantothenate + CTP + L-Cysteine => N-((R)-4-Phosphopantothenoyl)-L-cysteine + CMP + H+ + Diphosphate in the cytosol. Phosphopantothenate-cysteine ligase (EC 6.3.2.5), encoded by k141_14_10.
- N-((R)-4-Phosphopantothenoyl)-L-cysteine + H+ => CO2 + Pantetheine 4'-phosphate in the cytosol. Phosphopantothenoylcysteine decarboxylase (EC 4.1.1.36), encoded by k141_14_10.
- ATP + H+ + Pantetheine 4'-phosphate => Dephospho-CoA + Diphosphate in the cytosol. Pantetheine-phosphate adenylyltransferase (EC 2.7.7.3), encoded by k141_14_235 or k141_26_68.
- ATP + Dephospho-CoA => ADP + CoA + H+ in the cytosol. Dephospho-CoA kinase (EC 2.7.1.24), encoded by k141_14_235.
- L-Aspartate + Fumarate => H+ + Iminoaspartate + Succinate in the cytosol. L-aspartate oxidase (EC 1.5.99), no gene assigned.
- Dihydroxyacetone phosphate + Iminoaspartate => 2 H2O + Phosphate + Quinolinate in the cytosol. Quinolinate synthase (EC 2.5.1.72), no gene assigned.
- 2 H+ + 5-Phospho-alpha-D-ribose 1-diphosphate + Quinolinate => CO2 + Nicotinate D-ribonucleotide + Diphosphate in the cytosol. Nicotinate-nucleotide diphosphorylase (carboxylating) (EC 2.4.2.19), no gene assigned.
- 3-Methyl-2-oxobutanoate + H2O + 5,10-Methylenetetrahydrofolate => 2-Dehydropantoate + 5,6,7,8-Tetrahydrofolate in the cytosol. 3-methyl-2-oxobutanoate hydroxymethyltransferase (EC 2.1.2.11), no gene assigned.
- 2-Dehydropantoate + H+ + NADPH => NADP+ + (R)-Pantoate in the cytosol. 2-dehydropantoate 2-reductase (EC 1.1.1.169), encoded by k141_14_35 or k141_35_89 or k141_35_90.
- 4-Hydroxy-L-threonine + ATP => ADP + H+ + O-Phospho-4-hydroxy-L-threonine in the cytosol. 4-Hydroxy-L-threonine kinase (EC 2.7.1), no gene assigned.
- H2O + O-Phospho-4-hydroxy-L-threonine => 4-Hydroxy-L-threonine + Phosphate in the cytosol. 4-Hydroxy-L-threonine synthase (EC 4.2.3.1), encoded by k141_14_480.

Subsystem: Cofactor and Prosthetic Group Biosynthesis